LF_bin_27_pep (JianfengLiu1/Biohydrogen_GEMs_iMeta): Carbohydrate Metabolism
Organism: an organism or community that the file does not name
5 reactions and 4 genes.
The model file names no subsystems; reactions are grouped by the subsystem or pathway that their identifiers have in BiGG, VMH, KEGG or MetaCyc, so a group may be only a fragment of its pathway.

reaction | equation | compartment | EC | gene rule | PMID
AH6PI: Arabino-3-hexulose-6-P Isomerase | D-Fructose 6-phosphate -> Arabino-3-hexulose-6-P | cytosol | - | LF_bin_27_GM001005 | -
RU5PS: Ribulose-5-P Synthetase | Arabino-3-hexulose-6-P -> Formaldehyde + D-Ribulose 5-phosphate | cytosol | - | LF_bin_27_GM001006 | -
RBK2: Ribokinase reversible | ATP + D-Ribose -> ADP + Alpha-D-Ribose 5-phosphate + H+ | cytosol | - | LF_bin_27_GM001281 | -
T6PK: Tagatose-6-phosphate kinase | ATP + D-Tagatose 6-phosphate -> ADP + D-Tagatose 1,6-biphosphate + H+ | cytosol | - | LF_bin_27_GM001715 | -
NADS1_1: NAD synthase (nh3) | ATP + Deamino-NAD+ + Ammonium -> AMP + NAD+ + Diphosphate | cytosol | - | - | -